Vancomycin resistance - Ruegeria sp. YS9
KEGG pathway ruy01502
Organism: Ruegeria sp. YS9 (Prokaryotes > Bacteria > Alphaproteobacteria > Ruegeria)
Projected from a reference pathway through KEGG orthologs, so not all of it need apply to this organism.
Only part of this genome's gene assignments is listed here.
Class: Human Diseases > Drug resistance: antimicrobial

## Genes
mraY (NOR97_10745): phospho-N-acetylmuramoyl-pentapeptide-transferase [K01000; EC 2.7.8.13]
alr (NOR97_08570): alanine racemase [K01775; EC 5.1.1.1]
NOR97_10680: D-alanine-D-alanine ligase [K01921; EC 6.3.2.4]
NOR97_10750: UDP-N-acetylmuramoyl-tripeptide--D-alanyl-D-alanine ligase [K01929; EC 6.3.2.10]
NOR97_10710: UDP-N-acetylglucosamine--N-acetylmuramyl-(pentapeptide) pyrophosphoryl-undecaprenol N-acetylglucosamine transferase [K02563; EC 2.4.1.227]
